One subsystem of AGORA2 Bifidobacterium pseudocatenulatum IPLA36007, a genome-scale metabolic model of Bifidobacterium pseudocatenulatum IPLA36007, version 2.01: 3 reactions and 3 genes.

1. GTP diphosphokinase, EC 2.7.6.5
   ATP + GTP => AMP + Guanosine 3-diphosphate 5-triphosphate + proton  (cytosol)
   Genes: AW18_RS09145 or AW18_RS08995
   MetaNetX MNXR69192

2. Riboflavin Kinase, EC 2.7.1.26
   ATP + Riboflavin => ADP + FMN + proton  (cytosol)
   Genes: AW18_RS04830 and AW18_RS04830
   KEGG R00549; MetaNetX MNXR103429

3. FMN Adenylyltransferase, EC 2.7.7.2
   ATP + FMN + proton => Flavin adenine dinucleotide oxidized + Diphosphate  (cytosol)
   Genes: AW18_RS04830 and AW18_RS04830
   Rhea 17240; KEGG R00161; MetaNetX MNXR95501

Subsystem: Vitamin B2 metabolism